tissueModel_scramble (opencobra/cobratoolbox): Cholesterol Metabolism
Organism: Homo sapiens
4 reactions and 4 genes.

1. ACACT1
   2 Acetyl-CoA → Acetoacetyl-CoA + CoA  (cytosol)
   Genes: KRT17

2. HMGCOASi
   Acetoacetyl-CoA + Acetyl-CoA + H2O → CoA + H+ + Hydroxymethylglutaryl CoA C27H39N7O20P3S  (cytosol)
   Genes: (HMGCS1) or (HMGCS1)

3. Hydroxymethylglutaryl-CoA lyase (HMGLm), EC 4.1.3.4
   Hydroxymethylglutaryl CoA C27H39N7O20P3S → Acetoacetate + Acetyl-CoA  (mitochondrion)
   Genes: (HMGCL) or (HMGCLL1)

4. Hydroxymethylglutaryl-CoA lyase (HMGLx), EC 4.1.3.4
   Hydroxymethylglutaryl CoA C27H39N7O20P3S → Acetoacetate + Acetyl-CoA  (peroxisome)
   Genes: HMGCL